A KEGG organism pathway
Organism: Streptococcus pneumoniae INV104 (serotype 1) (Prokaryotes > Bacteria > Bacilli > Streptococcus)
Projected from a reference pathway through KEGG orthologs, so not all of it need apply to this organism.

Genes:
* INV104_01220: ABC transporter, substrate binding protein [K02424]
* INV104_01210: ABC transporter, substrate binding protein [K02424]
* rpoD (INV104_09270): RNA polymerase sigma factor RpoD [K03086]

The pathway described above: Flagellar assembly - Streptococcus pneumoniae INV104 (serotype 1)
KEGG pathway sni02040
Class: Cellular Processes > Cell motility
